Glycine and Serine Metabolism in Massilioclostridium coli Marseille P2976
Subsystem of EMBL GEMs Massilioclostridium coli Marseille P2976, a genome-scale metabolic model of Massilioclostridium coli Marseille P2976. It holds 7 reactions and 6 genes.
The model file names no subsystems; reactions are grouped by the subsystem or pathway that their identifiers have in BiGG, VMH, KEGG or MetaCyc, so a group may be only a fragment of its pathway.

1. Glycerate kinase, EC 2.7.1.31
   ATP + (R)-Glycerate => D-Glycerate 2-phosphate + ADP + H+  (cytosol)
   Genes: WP_069988352.1

2. Phosphoglycerate dehydrogenase, EC 1.1.1.95
   3-Phospho-D-glycerate + Nicotinamide adenine dinucleotide => 3-Phosphohydroxypyruvate + H+ + Nicotinamide adenine dinucleotide - reduced  (cytosol)
   Genes: WP_069987076.1

3. Phosphoserine transaminase, EC 2.6.1.52
   3-Phosphohydroxypyruvate + L-Glutamate => 2-Oxoglutarate + O-Phospho-L-serine  (cytosol)
   Genes: WP_069987077.1

4. Phosphoserine phosphatase (L-serine), EC 3.1.3.3
   H2O + O-Phospho-L-serine => Phosphate + L-Serine  (cytosol)
   Genes: WP_069987231.1

5. Glycine hydroxymethyltransferase, reversible, EC 2.1.2.1
   L-Serine + 5,6,7,8-Tetrahydrofolate <=> Glycine + H2O + 5,10-Methylenetetrahydrofolate  (cytosol)
   Genes: WP_069988504.1

6. Glycine C-acetyltransferase, EC 2.3.1.37
   Acetyl-CoA + Glycine <=> L-2-Amino-3-oxobutanoate + Coenzyme A  (cytosol)

7. L-serine deaminase, EC 4.3.1.19
   L-Serine => Ammonium + Pyruvate  (cytosol)
   Genes: WP_069989376.1

Genes: WP_069988504.1, WP_069988352.1, WP_069987076.1, WP_069987077.1, WP_069987231.1, WP_069989376.1